One subsystem of Lactobacillus curvatus strain RI-406 (Tjmoutinho/Lactobacillus), a genome-scale metabolic model of Latilactobacillus curvatus: 8 reactions and 6 genes.
The model file names no subsystems; reactions are grouped by the subsystem or pathway that their identifiers have in BiGG, VMH, KEGG or MetaCyc, so a group may be only a fragment of its pathway.

- NADP + 5-10-Methylenetetrahydrofolate ⇌ NADPH + 5-10-Methenyltetrahydrofolate in the cytosol. 5,10-methylenetetrahydrofolate:NADP+ oxidoreductase (EC 1.5.1.5), encoded by 28038__SBML_DOT SBML_DOT__peg_._1487 and 28038__SBML_DOT SBML_DOT__peg_._1487.
- H2O + 5-10-Methenyltetrahydrofolate ⇌ H+ + 10-Formyltetrahydrofolate in the cytosol. 5,10-Methenyltetrahydrofolate 5-hydrolase(decyclizing) (EC 3.5.4.9), encoded by 28038__SBML_DOT SBML_DOT__peg_._1444 or (28038__SBML_DOT SBML_DOT__peg_._1487 and 28038__SBML_DOT SBML_DOT__peg_._1487).
- ATP + Formate + Tetrahydrofolate ⇌ ADP + Phosphate + 10-Formyltetrahydrofolate in the cytosol. Formate:tetrahydrofolate ligase (ADP-forming) (EC 6.3.4.3), encoded by 28038__SBML_DOT SBML_DOT__peg_._1444.
- L-Glutamate + 5-Formyltetrahydrofolate ⇌ H+ + Tetrahydrofolate + N-Formyl-L-glutamate in the cytosol. 5-Formyltetrahydrofolate:L-glutamate N-formiminotransferase (EC 2.1.2.5), encoded by 28038__SBML_DOT SBML_DOT__peg_._1500.
- NADP + Tetrahydrofolate ⇌ NADPH + H+ + Dihydrofolate in the cytosol. 5,6,7,8-Tetrahydrofolate:NADP+ oxidoreductase (EC 1.5.1.3), encoded by 28038__SBML_DOT SBML_DOT__peg_._759.
- NADP + Dihydrofolate ⇌ NADPH + H+ + Folate in the cytosol. Dihydrofolate:NADP+ oxidoreductase (EC 1.5.1.3), encoded by 28038__SBML_DOT SBML_DOT__peg_._759.
- ATP + 5-Formyltetrahydrofolate → ADP + Phosphate + 5-10-Methenyltetrahydrofolate in the cytosol. 5-Formyltetrahydrofolate cyclo-ligase (ADP-forming) (EC 6.3.3.2), encoded by 28038__SBML_DOT SBML_DOT__peg_._387.
- NADPH + H+ + 5-10-Methylenetetrahydrofolate → NADP + 5-Methyltetrahydrofolate in the cytosol. 5-methyltetrahydrofolate:NADP+ oxidoreductase (EC 1.5.1.20), no gene assigned.

Genes: 28038__SBML_DOT, SBML_DOT__peg_._1487, SBML_DOT__peg_._1500, SBML_DOT__peg_._1444, SBML_DOT__peg_._387, SBML_DOT__peg_._759

Subsystem: One carbon pool by folate